AGORA2 Streptococcus mutans TCI 294: Xenobiotics metabolism
Organism: Streptococcus mutans TCI 294
27 reactions and 17 genes.

1. alcophosphamide:NAD+ oxidoreductase
   Aldophosphamide + proton + Nicotinamide adenine dinucleotide - reduced <=> Alcophosphamide + Nicotinamide adenine dinucleotide  (cytosol)
   Genes: KCE_RS0100595 or KCE_RS0108350

2. 2-carboxybenzaldehyde dehydrogenase
   Water + Nicotinamide adenine dinucleotide + o-Formylbenzoic acid <=> 2 proton + Nicotinamide adenine dinucleotide - reduced + Phthalate  (cytosol)
   Genes: KCE_RS0104415 or I6L88_RS04405 [WP_002263802.1]

3. cis-3-Chloro-2-propene-1-ol:NAD+ oxidoreductase
   cis-3-Chloro-2-propene-1-ol + Nicotinamide adenine dinucleotide <=> cis-3-Chloroallyl aldehyde + proton + Nicotinamide adenine dinucleotide - reduced  (cytosol)
   Genes: KCE_RS0108350 or KCE_RS0100595

4. Cyromazine hydrolase
   Cyclopropylmelamine + Water + proton <=> N-Cyclopropylammeline + Ammonium  (cytosol)
   Genes: KCE_RS0108275

5. N-Cyclopropylammeline Hydrolase
   N-Cyclopropylammeline + Water + proton <=> N-Cyclopropylammelide + Ammonium  (cytosol)
   Genes: KCE_RS0108275

6. N-Cyclopropylammelide Hydrolase
   N-Cyclopropylammelide + Water + proton <=> Cyanuric acid + Cyclopropylamine  (cytosol)
   Genes: KCE_RS0108275

7. Dichloromethane chloride-lyase (chloride-hydrolysing)
   Dichloromethane + Water <=> 2 Hydrochloric Acid + formaldehyde  (cytosol)
   Genes: KCE_RS0104730 or I6L88_RS04170 [WP_002265026.1]

8. formaldehyde:NAD+ oxidoreductase (mycothiol-formylating)
   formaldehyde + Mycothiol + Nicotinamide adenine dinucleotide <=> proton + Nicotinamide adenine dinucleotide - reduced + S-Formylmycothiol  (cytosol)
   Genes: KCE_RS0104415 or I6L88_RS04405 [WP_002263802.1]

9. 5-deoxy-5-fluorocytidine aminohydrolase
   5-Deoxy-5-fluorocytidine + Water + proton <=> 5-Deoxy-5-fluorouridine + Ammonium  (cytosol)
   Genes: KCE_RS0102580

10. N-Formimino-L-aspartate hydroxylase
   N-Formimino-L-aspartate <=> Water + Imidazolone acetate  (cytosol)
   Genes: KCE_RS0105490

11. 5-fluorouridine monophosphate:diphosphate phospho-alpha-D-ribosyl-transferase
   5-Fluorouracil + proton + 5-Phospho-alpha-D-ribose 1-diphosphate <=> 5-Fluorouridine monophosphate + Diphosphate  (cytosol)
   Genes: KCE_RS0100180 or purF [WP_002263130.1]

12. 2-Hydroxy-cyclohexan-1-one amidohydrolase
   epsilon-Caprolactam + Water <=> 6-Aminohexanoate  (cytosol)
   Genes: KCE_RS0105490

13. Trichloroethanol:NAD+ Oxidoreductase, EC 1.1.1.1
   Chloral Hydrate + proton + Nicotinamide adenine dinucleotide - reduced => Trichloroethanol + Water + Nicotinamide adenine dinucleotide  (cytosol)
   Genes: KCE_RS0108350 or KCE_RS0100595
   KEGG R07105

14. 4-Hydroxymethylsalicylaldehyde: NAD+ Oxidoreductase
   2-Hydroxy-4-hydroxymethyl-benzaldehyde + Water + Nicotinamide adenine dinucleotide <=> 4-Hydroxymethylsalicylate + 2 proton + Nicotinamide adenine dinucleotide - reduced  (cytosol)
   Genes: KCE_RS0104415 or I6L88_RS04405 [WP_002263802.1]

15. 1-Hydroxy-2-naphthaldehyde: NAD+ Oxidoreductase
   1-Hydroxy-2-naphthaldehyde + Water + Nicotinamide adenine dinucleotide <=> 1-Hydroxy-2-naphthoate + 2 proton + Nicotinamide adenine dinucleotide - reduced  (cytosol)
   Genes: KCE_RS0104415 or I6L88_RS04405 [WP_002263802.1]

16. 2-hydroxy-6-oxocyclohexane-1-carbonyl-CoA hydrolase (decyclizing)
   6-Oxo-2-hydroxycyclohexane-1-carboxyl-CoA + Water <=> 3-Hydroxypimelyl-CoA + proton  (cytosol)
   Genes: KCE_RS0100470 or WP_019316687.1

17. 4-hydroxy-5-phenyltetrahydro-1,3-oxazin-2-one:NAD+ oxidoreductase
   4-Hydroxy-5-phenyltetrahydro-1,3-oxazin-2-one + Nicotinamide adenine dinucleotide <=> 5-Phenyl-1,3-oxazinane-2,4-dione + proton + Nicotinamide adenine dinucleotide - reduced  (cytosol)
   Genes: KCE_RS0108350 or KCE_RS0100595

18. 3-Isopropylbut-3-enoyl-CoA thioesterase
   3-Isopropylbut-3-enoyl-CoA + Water <=> 3-Isopropylbut-3-enoic acid + Coenzyme A + 2 proton  (cytosol)
   Genes: WP_019316687.1 or KCE_RS0100470

19. 2-Ketocyclohexane-1-carboxyl-CoA Hydrolase
   2-Oxocyclohexane-1-carbonyl-CoA + Water <=> 2 proton + Pimeloyl-CoA  (cytosol)
   Genes: KCE_RS0100470 or WP_019316687.1

20. ATP:5-methyldeoxycytidine-5-phosphate phosphotransferase
   ATP + Deoxy-5-methylcytidylate <=> 5-Methyldeoxycytidine diphosphate + ADP  (cytosol)
   Genes: pyrH [WP_002265266.1]

21. 3-Methylsalicylaldehyde: NAD+ Oxidoreductase
   Water + 2-Hydroxy-3-methylbenzaldehyde + Nicotinamide adenine dinucleotide <=> 3-Methylsalicylate + 2 proton + Nicotinamide adenine dinucleotide - reduced  (cytosol)
   Genes: I6L88_RS04405 [WP_002263802.1] or KCE_RS0104415

22. 1-Naphthaldehyde: NAD+ Oxidoreductase
   1-Naphthaldehyde + Water + Nicotinamide adenine dinucleotide <=> alpha-Naphthoic acid + 2 proton + Nicotinamide adenine dinucleotide - reduced  (cytosol)
   Genes: I6L88_RS04405 [WP_002263802.1] or KCE_RS0104415

23. 2-Naphthaldehyde: NAD+ Oxidoreductase
   2-Naphthaldehyde + Water + Nicotinamide adenine dinucleotide <=> beta-Naphthoic acid + 2 proton + Nicotinamide adenine dinucleotide - reduced  (cytosol)
   Genes: I6L88_RS04405 [WP_002263802.1] or KCE_RS0104415

24. 2-phenyl-1,3-propanediol monocarbamate:NAD+ oxidoreductase
   2-Phenyl-1,3-propanediol monocarbamate + Nicotinamide adenine dinucleotide <=> 3-Carbamoyl-2-phenylpropionaldehyde + proton + Nicotinamide adenine dinucleotide - reduced  (cytosol)
   Genes: KCE_RS0108350 or KCE_RS0100595

25. trans-3-Chloro-2-propene-1-ol:NAD+ oxidoreductase
   Nicotinamide adenine dinucleotide + trans-3-Chloro-2-propene-1-ol <=> proton + Nicotinamide adenine dinucleotide - reduced + trans-3-Chloroallyl aldehyde  (cytosol)
   Genes: KCE_RS0100595 or KCE_RS0108350

26. 6-thioinosine 5-monophosphate:NAD+ oxidoreductase
   6-Thioinosine 5-monophosphate + Water + Nicotinamide adenine dinucleotide <=> 6-Thioxanthine 5-monophosphate + proton + Nicotinamide adenine dinucleotide - reduced  (cytosol)
   Genes: WP_002262457.1

27. ATP:viomycin O-phosphotransferase
   ATP + Viomycin <=> ADP + proton + O-Phosphoviomycin  (cytosol)
   Genes: WP_019321312.1 or KCE_RS0107235

Genes: KCE_RS0100595, KCE_RS0108350, KCE_RS0104415, I6L88_RS04405, KCE_RS0108275, KCE_RS0104730, I6L88_RS04170, KCE_RS0102580, KCE_RS0105490, KCE_RS0100180, purF, KCE_RS0100470, WP_019316687.1, pyrH, WP_002262457.1, WP_019321312.1, KCE_RS0107235